Generic genome-scale metabolic model of Homo sapiens (saracardoso/Metabolic_Models): Sphingolipid metabolism
Organism: Homo sapiens
120 reactions and 134 genes.

1. HMR_0738, EC 2.3.1.50
   H+ + palmitoyl-CoA + serine -> 3-dehydrosphinganine + CO2 + CoA  (cytosol)
   Genes: SPTLC1 and SPTLC2 and SPTLC3
   Evidence: PMID 17023427, 9363775, 17331073, 11242114, 10722674, 12704216, 1317856

2. HMR_0741, EC 1.1.1.102
   3-dehydrosphinganine + H+ + NADPH -> NADP+ + sphinganine  (cytosol)
   Genes: KDSR
   Evidence: PMID 15328338, 1317856

3. HMR_0744, EC 2.7.1.91
   ATP + sphinganine -> ADP + H+ + sphinganine-1-phosphate  (cytosol)
   Genes: SPHK2 or DBP or SPHK1
   Evidence: PMID 10947957, 10751414, 10802064, 11410609, 2061324

4. HMR_0746, EC 3.1.3.4
   H2O + sphinganine-1-phosphate -> Pi + sphinganine  (cytosol)
   Genes: PLPP1 or LPIN2 or LPIN3 or LPIN1 or PLPP2 or PLPP3
   Evidence: PMID 12411432, 12815058, 7575445

5. Sphingosine N-Acyltransferase (HMR_0750), EC 2.3.1.24
   sphinganine + acyl-CoA pool -> CoA + dihydroceramide pool + H+  (cytosol)
   Genes: CERS4 or CERS5 or CERS2 or CERS3 or CERS6 or CERS1
   Evidence: PMID 16793762, 16100120, 18165233, 1317856, 9655376

6. Ceramidase (HMR_0753), EC 3.5.1.23
   dihydroceramide pool + H2O <-> sphinganine + fatty acid pool  (cytosol)
   Genes: ACER3 or ASAH1 or ACER1 or ACER2 or ASAH2
   Evidence: PMID 12133002, 4475632, 5810070

7. HMR_0754, EC 1.14.-.-
   dihydroceramide pool + H+ + NADPH + O2 -> ceramide pool + 2 H2O + NADP+  (cytosol)
   Genes: DEGS1 or DEGS2
   Evidence: PMID 11937514, 9188692, 16137923, 9312549, 9677340, 8449895, 10880336, 10722759, 11937514, 8449895, 11937514, 10722759, 11937514, 8449895, 10880336, 10722759, 10880336

8. HMR_0736, EC 2.7.8.27
   ceramide pool + PC-LD pool -> 1,2-diacylglycerol-LD-PC pool + SM pool  (cytosol)
   Genes: SGMS2 or SGMS1
   Evidence: PMID 17449912, 14685263, 19233134, 4339164, 4817756, 17982138

9. Sphingomyelin Phosphodiesterase (HMR_0795), EC 3.1.4.12
   H2O + SM pool -> ceramide pool + H+ + phosphocholine  (cytosol)
   Genes: SMPD3 or SMPD2 or SMPD4 or SMPD1 or ENPP7
   Evidence: PMID 10823942, 12885774, 37279

10. Sphingosine N-Acyltransferase (HMR_0758), EC 2.3.1.24
   ceramide pool + CoA + H+ -> sphingosine + acyl-CoA pool  (cytosol)
   Genes: CERS4 or CERS5 or CERS2 or CERS3 or CERS6 or CERS1
   Evidence: PMID 17713573, 1317856, 9655376

11. HMR_0773, EC 2.7.1.91
   ATP + sphingosine -> ADP + H+ + sphingosine-1-phosphate  (cytosol)
   Genes: SPHK2 or DBP or SPHK1
   Evidence: PMID 10947957, 10751414, 10802064, 11410609, 2061324

12. HMR_0775, EC 3.1.3.4
   H2O + sphingosine-1-phosphate -> Pi + sphingosine  (cytosol)
   Genes: PLPP1 or LPIN2 or LPIN3 or LPIN1 or PLPP2 or PLPP3
   Evidence: PMID 9705349

13. HMR_0779, EC 4.1.2.27
   sphingosine-1-phosphate -> ethanolamine-phosphate + hexadecenal  (cytosol)
   Genes: SGPL1
   Evidence: PMID 18558101, 11018465, 2061324, 5432798

14. HMR_0748, EC 4.1.2.27
   ethanolamine-phosphate + hexadecanal -> sphinganine-1-phosphate  (cytosol)
   Genes: SGPL1
   Evidence: PMID 8558101, 11018465, 2061324, 5432798

15. HMR_0781, EC 1.3.1.27
   H+ + hexadecenal + NADPH -> hexadecanal + NADP+  (cytosol)

16. HMR_0760, EC 2.7.1.138
   ATP + ceramide pool -> ADP + ceramide-1P pool + H+  (cytosol)
   Genes: CERK
   Evidence: PMID 11956206

17. Phosphatidate Phosphatase (HMR_0767), EC 3.1.3.4
   ceramide-1P pool + H2O -> ceramide pool + Pi  (cytosol)
   Genes: PLPP1 or LPIN2 or PLPPR2 or PLPPR4 or PLPPR3 or LPIN3 or LPIN1 or PLPP2 or PLPP5 or PLPP3 or PLPP4
   Evidence: PMID 8403799

18. Ceramide Glucosyltransferase (HMR_0761), EC 2.4.1.80
   ceramide pool + UDP-glucose -> glucosylceramide pool + H+ + UDP  (cytosol)
   Genes: UGCG
   Evidence: PMID 10856719

19. HMR_0762, EC 3.2.1.45
   glucosylceramide pool + H2O -> ceramide pool + glucose  (cytosol)
   Genes: GBA2 or GBA1 or GBA3
   Evidence: PMID 12133002, 4475632, 5810070

20. Ceramide Diffusion (CRMte)
   ceramide pool [extracellular] <-> ceramide pool [cytosol]

21. HMR_8245
   H2O + SM pool -> sphingosylphosphorylcholine + fatty acid pool  (cytosol)

22. HMR_8246, EC 3.1.4.12
   H2O + sphingosylphosphorylcholine -> H+ + phosphocholine + sphingosine  (cytosol)
   Genes: SMPD3 or SMPD2 or SMPD4 or SMPD1 or ENPP7

23. HMR_8219
   dihydroceramide pool + NADP+ -> ceramide pool + H+ + NADPH  (cytosol)
   Genes: DEGS1 or DEGS2

24. HMR_8220
   dihydroceramide pool + FAD -> ceramide pool + FADH2  (cytosol)
   Genes: DEGS1 or DEGS2

25. RE2675 (RE2675C)
   dihydroceramide pool + H+ + NADH + O2 -> ceramide pool + 2 H2O + NAD+  (cytosol)
   Evidence: PMID 10722759, 10880336, 11937514, 8449895

26. Ceramide Cholinephosphotransferase (HMR_0763), EC 2.7.8.3
   CDP-choline + ceramide pool <-> CMP + H+ + SM pool  (endoplasmic reticulum)
   Evidence: PMID 10856719, 13610834

27. Phosphatidate Phosphatase (HMR_0783), EC 3.1.3.4
   H2O + sphingosine-1-phosphate -> Pi + sphingosine  (extracellular)
   Genes: PLPP1 or PLPP2 or PLPP3
   Evidence: PMID 9705349

28. HMR_8147, EC 2.4.1.-
   glucosylceramide pool + UDP-galactose -> H+ + LacCer pool + UDP  (Golgi apparatus)
   Genes: B3GNT3

29. HMR_8148, EC 2.4.1.228
   LacCer pool + UDP-galactose -> globotriaosylceramide + H+ + UDP  (Golgi apparatus)
   Genes: A4GALT

30. HMR_8149, EC 2.4.1.79
   globotriaosylceramide + UDP-N-acetyl-D-galactosamine -> globoside + H+ + UDP  (Golgi apparatus)
   Genes: B3GALNT1

31. HMR_8150, EC 2.4.1.-
   globoside + UDP-galactose -> galactosylgloboside + H+ + UDP  (Golgi apparatus)
   Genes: B3GALT5

32. HMR_8151, EC 2.4.1.-
   galactosylgloboside + UDP-N-acetylglucosamine -> glcnac-gal-globoside + H+ + UDP  (Golgi apparatus)
   Genes: B3GNT3

33. HMR_8152, EC 2.4.1.-
   glcnac-gal-globoside + UDP-galactose -> gal-glcnac-gal-globoside + H+ + UDP  (Golgi apparatus)
   Genes: B3GNT3

34. HMR_8155, EC 2.4.99.4
   CMP-N-acetylneuraminate + galactosylgloboside -> CMP + H+ + sialyl-galactosylgloboside  (Golgi apparatus)
   Genes: ST3GAL1 or ST3GAL4 or ST3GAL2

35. HMR_8156, EC 2.4.99.-
   CMP-N-acetylneuraminate + sialyl-galactosylgloboside -> CMP + H+ + sialyl(1,3)-sialyl(2,6)-galactosylgloboside  (Golgi apparatus)
   Genes: ST6GALNAC2

36. HMR_8159, EC 2.4.99.-
   CMP-N-acetylneuraminate + sialyl-galactosylgloboside -> CMP + H+ + sialyl(2,3)-sialyl(2,6)-galactosylgloboside  (Golgi apparatus)
   Genes: ST6GALNAC2

37. HMR_8162, EC 2.4.99.8
   CMP-N-acetylneuraminate + sialyl-galactosylgloboside -> CMP + disialylgalactosylgloboside + H+  (Golgi apparatus)
   Genes: ST8SIA1

38. HMR_8221, EC 2.4.1.69
   galactosylgloboside + GDP-L-fucose -> fucosyl-galactosylgloboside + GDP + H+  (Golgi apparatus)
   Genes: FUT1 or FUT2

39. HMR_8194, EC 2.4.1.-
   globoside + N-acetylgalactosamine -> beta-GalNAc-globoside + H2O  (Golgi apparatus)
   Genes: B3GNT3

40. HMR_8198, EC 2.4.1.88
   globoside + UDP-N-acetyl-D-galactosamine -> alpha-GalNAc-globoside + H+ + UDP  (Golgi apparatus)
   Genes: GBGT1

41. HMR_8249, EC 2.4.1.-
   globotriaosylceramide + UDP-galactose -> galthcrm heparan sulfate + H+ + UDP  (Golgi apparatus)
   Genes: B3GNT3

42. HMR_8250, EC 2.4.1.-
   galthcrm heparan sulfate + UDP-galactose -> galgalthcrm heparan sulfate + H+ + UDP  (Golgi apparatus)
   Genes: B3GNT3

43. HMR_8251, EC 2.4.1.-
   galgalthcrm heparan sulfate + UDP-galactose -> galgalgalthcrm heparan sulfate + H+ + UDP  (Golgi apparatus)
   Genes: B3GNT3

44. HMR_8165, EC 2.4.1.92
   LacCer pool + UDP-N-acetyl-D-galactosamine -> GA2 + H+ + UDP  (Golgi apparatus)
   Genes: B4GALNT1

45. HMR_8166, EC 2.4.1.62
   GA2 + UDP-galactose -> GA1 + H+ + UDP  (Golgi apparatus)
   Genes: B3GALT4

46. HMR_8167, EC 2.4.99.4
   CMP-N-acetylneuraminate + GA1 -> CMP + GM1b + H+  (Golgi apparatus)
   Genes: ST3GAL1 or ST3GAL4 or ST3GAL2

47. HMR_8168, EC 2.4.99.-, 2.4.99.7
   CMP-N-acetylneuraminate + GM1b -> CMP + GD1alpha + H+  (Golgi apparatus)
   Genes: ST6GALNAC5 or ST6GALNAC4 or ST6GALNAC6 or ST6GALNAC3

48. HMR_8169, EC 2.4.99.-
   CMP-N-acetylneuraminate + GD1alpha -> CMP + GT1aalpha + H+  (Golgi apparatus)
   Genes: ST6GALNAC2

49. HMR_8170, EC 2.4.99.-
   CMP-N-acetylneuraminate + GT1aalpha -> CMP + GQ1balpha + H+  (Golgi apparatus)
   Genes: ST6GALNAC2

50. HMR_8171, EC 2.4.99.-
   CMP-N-acetylneuraminate + GM1b -> CMP + GD1c + H+  (Golgi apparatus)
   Genes: ST8SIA5

51. HMR_8172, EC 2.4.99.-
   CMP-N-acetylneuraminate + GA2 -> CMP + GM2alpha + H+  (Golgi apparatus)
   Genes: ST6GALNAC2

52. HMR_8173, EC 2.4.1.-
   GM2alpha + UDP-galactose -> GM1alpha + H+ + UDP  (Golgi apparatus)
   Genes: B3GNT3

53. HMR_8174, EC 2.4.99.-
   CMP-N-acetylneuraminate + GM1alpha -> CMP + GD1beta + H+  (Golgi apparatus)
   Genes: ST6GALNAC2

54. HMR_8184, EC 2.4.99.9
   CMP-N-acetylneuraminate + LacCer pool -> CMP + GM3 + H+  (Golgi apparatus)
   Genes: ST3GAL5

55. HMR_8179
   CMP-N-acetylneuraminate + GM3 -> CMP + GD3 + H+  (Golgi apparatus)
   Genes: ST8SIA1

56. HMR_8180, EC 2.4.99.-
   CMP-N-acetylneuraminate + GD3 -> CMP + GT3 + H+  (Golgi apparatus)
   Genes: ST8SIA5

57. HMR_8192, EC 2.4.1.92
   GT3 + UDP-N-acetyl-D-galactosamine -> GT2 + H+ + UDP  (Golgi apparatus)
   Genes: B4GALNT1

58. HMR_8187, EC 2.4.1.62
   GT2 + UDP-galactose -> GT1c + H+ + UDP  (Golgi apparatus)
   Genes: B3GALT4

59. HMR_8176, EC 2.4.99.-
   CMP-N-acetylneuraminate + GT1c -> CMP + GQ1c + H+  (Golgi apparatus)
   Genes: ST6GALNAC2

60. HMR_8177, EC 2.4.99.-
   CMP-N-acetylneuraminate + GQ1c -> CMP + GP1c + H+  (Golgi apparatus)
   Genes: ST6GALNAC2

61. HMR_8183, EC 2.4.99.-
   CMP-N-acetylneuraminate + GQ1c -> CMP + GP1calpha + H+  (Golgi apparatus)
   Genes: ST8SIA5

62. HMR_8228
   acetyl-CoA + GT3 -> 9-O-acetylated-GT3 + CoA  (Golgi apparatus)
   Genes: SLC33A1

63. HMR_8191, EC 2.4.1.92
   GD3 + UDP-N-acetyl-D-galactosamine -> GD2 + H+ + UDP  (Golgi apparatus)
   Genes: B4GALNT1

64. HMR_8186, EC 2.4.1.62
   GD2 + UDP-galactose -> GD1b + H+ + UDP  (Golgi apparatus)
   Genes: B3GALT4

65. HMR_8189, EC 2.4.99.4
   CMP-N-acetylneuraminate + GD1b -> CMP + GT1b + H+  (Golgi apparatus)
   Genes: ST3GAL1 or ST3GAL4 or ST3GAL2

66. HMR_8178, EC 2.4.99.-
   CMP-N-acetylneuraminate + GT1b -> CMP + GQ1balpha + H+  (Golgi apparatus)
   Genes: ST6GALNAC6

67. HMR_8181, EC 2.4.99.-
   CMP-N-acetylneuraminate + GT1b -> CMP + GQ1b + H+  (Golgi apparatus)
   Genes: ST8SIA5

68. HMR_8226
   acetyl-CoA + GD3 -> 9-O-acetylated-GD3 + CoA  (Golgi apparatus)
   Genes: SLC33A1

69. HMR_8190, EC 2.4.1.92
   GM3 + UDP-N-acetyl-D-galactosamine -> GM2 + H+ + UDP  (Golgi apparatus)
   Genes: B4GALNT1

70. HMR_8185, EC 2.4.1.62
   GM2 + UDP-galactose -> GM1 + H+ + UDP  (Golgi apparatus)
   Genes: B3GALT4

71. HMR_8188, EC 2.4.99.4
   CMP-N-acetylneuraminate + GM1 -> CMP + GD1a + H+  (Golgi apparatus)
   Genes: ST3GAL1 or ST3GAL4 or ST3GAL2

72. HMR_8175, EC 2.4.99.-
   CMP-N-acetylneuraminate + GD1a -> CMP + GT1aalpha + H+  (Golgi apparatus)
   Genes: ST6GALNAC6

73. HMR_8182, EC 2.4.99.-
   CMP-N-acetylneuraminate + GD1a -> CMP + GT1a + H+  (Golgi apparatus)
   Genes: ST8SIA5

74. HMR_8197
   beta-GalNAc-globoside + H+ + UDP -> globoside + UDP-N-acetyl-D-galactosamine  (lysosome)

75. HMR_8201, EC 3.2.1.49
   alpha-GalNAc-globoside + H+ + UDP -> globoside + UDP-N-acetyl-D-galactosamine  (lysosome)
   Genes: NAGA

76. HMR_0786, EC 3.2.1.23
   H2O + LacCer pool -> galactose + glucosylceramide pool  (lysosome)
   Genes: LCT and GLB1L and GLB1 and TMPPE

77. HMR_8206, EC 2.8.2.11
   D-galactosyl-N-acylsphingosine + PAPS -> H+ + PAP + sulfatide galactocerebroside  (Golgi apparatus)
   Genes: GAL3ST1

78. HMR_8209
   H2O + sulfatide galactocerebroside -> D-galactosyl-N-acylsphingosine + H+ + sulfate  (lysosome)
   Genes: ARSA

79. HMR_8210, EC 3.2.1.46
   D-galactosyl-N-acylsphingosine + H2O -> ceramide pool + galactose  (lysosome)
   Genes: GALC

80. HMR_8211
   ceramide pool + H2O -> sphingosine + fatty acid pool  (lysosome)
   Genes: ASAH1

81. HMR_8212, EC 2.8.2.11
   digalactosylceramide + PAPS -> digalactosylceramidesulfate + H+ + PAP  (Golgi apparatus)
   Genes: GAL3ST1

82. HMR_8217, EC 3.2.1.22
   digalactosylceramide + H2O -> D-galactosyl-N-acylsphingosine + galactose  (lysosome)
   Genes: GLA

83. HMR_8224
   acetyl-CoA + GD3 -> 9-O-acetylated-GD3 + CoA  (cytosol)
   Genes: SLC33A1

84. HMR_8227
   acetyl-CoA + GT3 -> 9-O-acetylated-GT3 + CoA  (cytosol)
   Genes: SLC33A1

85. HMR_8233, EC 3.1.3.-
   H2O + sphinganine-1-phosphate -> Pi + sphinganine  (endoplasmic reticulum)
   Genes: SGPP1

86. HMR_8235, EC 3.1.3.-
   H2O + sphingosine-1-phosphate -> Pi + sphingosine  (endoplasmic reticulum)
   Genes: SGPP1

87. HMR_8238, EC 4.1.2.27
   H2O + sphingosine-1-phosphate -> ethanolamine-phosphate + H+ + palmitate  (endoplasmic reticulum)
   Genes: SGPL1

88. HMR_8248, EC 2.4.1.80
   ceramide pool + UDP-glucose -> glucosylceramide pool + H+ + UDP  (endoplasmic reticulum)
   Genes: UGCG

89. HMR 0765 (HMR_0765), EC 2.4.1.-
   glucosylceramide pool + UDP-galactose -> H+ + LacCer pool + UDP  (endoplasmic reticulum)
   Genes: GLT8D1 or B4GALT7 or PIGV or PIGB or POMGNT1 or B4GALT1 or UGGT2 or GALNTL5 or GALNT7 or B4GALT2 or A4GNT or B4GALT6 or PIGZ or GLT8D2 or B4GALT4 or GCNT7 or STT3A or UGGT1 or B4GALNT3 or PIGM or OGT or GBGT1 or B3GNT7 or B4GALT5 or B4GALT3 or B3GALT2 or B3GALNT2 or POGLUT1 or STT3B or B4GALNT2 or MGAT5B or B3GNT2 or B3GALT1 or FUT9 or POFUT3 or QTGAL or B3GNT4 or B3GNT5 or B3GNT8 or B3GNT3 or FUT7 or B4GALNT4 or B3GALT5 or B3GLCT or ALG1L1P or FUT4 or POFUT4 or B3GNT6 or GLT6D1 or MGAT4D or B3GNT9 or ALG1L2
   Evidence: PMID 10856719

90. Beta-1, 4 N-Acetylgalactosaminyltransferase (GALGT1), EC 2.4.1.92
   UDP-N-acetyl-D-galactosamine + Galactosyl Glucosyl Ceramide -> GA2 + H+ + UDP  (Golgi apparatus)
   Genes: B4GALNT1
   Evidence: PMID 1601877, 8702839

91. Beta-Galactosidase, Lysosomal (BGAL1l)
   H2O + Ganglioside Gm1 -> galactose + GM2  (lysosome)
   Genes: CTSA or GALNS or GLB1 or GM2A or PSAP or NEU1

92. Hexosaminidase A, Lysosomal (HEXA1l)
   GM2 + H2O -> GM3 + N-acetylgalactosamine  (lysosome)
   Genes: HEXB and GM2A and HEXA

93. Sialidase, Lysosomal (Neu1) (NEU11l)
   GM3 + H2O -> N-acetylneuraminate + Galactosyl Glucosyl Ceramide  (lysosome)
   Genes: CTSA and GALNS and GLB1 and NEU1

94. Beta-Galactosidase, Lysosomal (BGAL2l)
   H2O + GA1 -> galactose + GA2  (lysosome)
   Genes: CTSA or GALNS or GLB1 or GM2A or PSAP or NEU1

95. Hexosaminidase A;Lysosomal Or Hexosaminidase B;Lysosomal (HEXAHBl)
   H2O + GA2 -> N-acetylgalactosamine + Galactosyl Glucosyl Ceramide  (lysosome)
   Genes: (HEXB and GM2A and HEXA) or (HEXB and GM2A)

96. Beta-Galactosidase, Lysosomal (BGAL3l)
   H2O + GD1b -> galactose + GD2  (lysosome)
   Genes: GLB1

97. Hexosaminidase A, Lysosomal (HEXA2l)
   H2O + GD2 -> N-acetylgalactosamine + GD3  (lysosome)
   Genes: HEXB and HEXA

98. Alpha-Galactosidase, Lysosomal (GLA2l)
   globotriaosylceramide + H2O -> galactose + Galactosyl Glucosyl Ceramide  (lysosome)
   Genes: GLA and PSAP

99. Sialidase, Cytosol (Neu2) (NEU21)
   GD1a + H2O -> N-acetylneuraminate + Ganglioside Gm1  (cytosol)
   Genes: NEU2

100. Sialidase, Cytosol (Neu2) (NEU24)
   H2O + Ganglioside Gm1 -> GA1 + N-acetylneuraminate  (cytosol)
   Genes: NEU2

101. Sialidase, Cytosol (Neu2) (NEU22)
   GD1b + H2O -> N-acetylneuraminate + Ganglioside Gm1  (cytosol)
   Genes: NEU2

102. Sialidase, Plasma Membrane (Neu3) (NEU310e)
   GD1c + H2O -> N-acetylneuraminate + GM1b  (extracellular)

103. Sialidase, Plasma Membrane (Neu3) (NEU39e)
   H2O + GM1b -> N-acetylneuraminate + GA1  (extracellular)
   Genes: NEU3

104. Sialidase, Plasma Membrane (Neu3) (NEU32e)
   H2O + GD1a -> N-acetylneuraminate + Ganglioside Gm1  (extracellular)
   Genes: NEU3

105. Sialidase, Plasma Membrane (Neu3) (NEU36e)
   GQ1b + H2O -> N-acetylneuraminate + GT1b  (extracellular)
   Genes: NEU3

106. Sialidase, Plasma Membrane (Neu3) (NEU34e)
   H2O + GT1b -> N-acetylneuraminate + GD1b  (extracellular)
   Genes: NEU3

107. Sialidase, Plasma Membrane (Neu3) (NEU33e)
   H2O + GD1b -> N-acetylneuraminate + Ganglioside Gm1  (extracellular)
   Genes: NEU3

108. Sialidase, Plasma Membrane (Neu3) (NEU37e)
   H2O + GD2 -> GM2 + N-acetylneuraminate  (extracellular)
   Genes: NEU3

109. Hexosaminidase A, Plasma Membrane (HEXA3e)
   H2O + GM2 -> N-acetylgalactosamine + GM3  (extracellular)
   Genes: HEXB and GM2A and HEXA

110. Sialidase, Plasma Membrane (Neu3) (NEU31e)
   H2O + GM3 -> N-acetylneuraminate + Galactosyl Glucosyl Ceramide  (extracellular)
   Genes: NEU3

111. Beta-Galactosidase, Plasma Membrane (BGAL1e)
   H2O + Galactosyl Glucosyl Ceramide -> galactose + glucosylceramide pool  (extracellular)
   Genes: GLB1

112. HMR_0766, EC 3.2.1.23
   galactose + glucosylceramide pool -> H2O + LacCer pool  (extracellular)
   Genes: LCT or GLB1L or GLB1
   Evidence: PMID 12133002, 4475632, 5810070

113. Beta-Glucosidase, Plasma Membrane (Gba2) (GBA2e)
   glucosylceramide pool + H2O -> glucose + ceramide pool  (extracellular)
   Genes: GBA2

114. Sphingomyelin Synthase 2 (SMS21e)
   PC-LD pool + ceramide pool -> SM pool + 1,2-diacylglycerol-LD-PC pool  (extracellular)
   Genes: SGMS2

115. Alpha-N-Acetylneuraminate Alpha-2, 8-Sialyltransferase (ST8SIA13e)
   GM3 + CMP-N-acetylneuraminate -> CMP + H+ + GD3  (extracellular)
   Genes: ST8SIA4

116. Sialidase, Plasma Membrane (Neu3) (NEU35e)
   H2O + GD3 -> N-acetylneuraminate + GM3  (extracellular)
   Genes: NEU3

117. HMR_0735, EC 2.7.8.27
   ceramide pool + PC-LD pool -> SM pool + 1,2-diacylglycerol-LD-PC pool  (Golgi apparatus)
   Genes: SGMS2 or SGMS1
   Evidence: PMID 17449912, 14976195, 14685263, 4339164, 4817756

118. HMR_8242, EC 3.1.4.12
   H2O + SM pool -> ceramide pool + H+ + phosphocholine  (Golgi apparatus)
   Genes: SMPD3

119. Sphingomyelin Synthase (SMSn)
   ceramide pool + PC-LD pool -> SM pool + 1,2-diacylglycerol-LD-PC pool  (nucleus)

120. Neutral Sphingomyelinase (SPMD3n)
   H2O + SM pool -> H+ + ceramide pool + phosphocholine  (nucleus)
   Genes: SMPD3